One subsystem of Path2Models BMID000000142705, a genome-scale metabolic model of Bifidobacterium longum subsp. longum F8: 12 reactions and 15 genes.
The model assigns no subsystems; reactions are grouped by the KEGG pathway of their KEGG reaction, so a group may be only a fragment of its pathway. Arrows are two-way because the pipeline did not curate directions.

1. D-fructose-1,6-bisphosphate D-glyceraldehyde-3-phosphate-lyase (glycerone-phosphate-forming), EC 4.1.2.13
   D-fructofuranose 1,6-bisphosphate(4-) <=> D-glyceraldehyde 3-phosphate + glycerone phosphate  (intracellular)
   Genes: BIL_18580

2. 3-Phosphoserine:2-oxoglutarate aminotransferase, EC 2.6.1.52
   2-oxoglutarate + O-phospho-L-serine <=> 3-phospho-hydroxypyruvate + L-glutamate  (intracellular)
   Genes: BIL_03590

3. 3-Phospho-D-glycerate:NAD+ 2-oxidoreductase, EC 1.1.1.95
   H(+) + NADH(2-) + 3-phospho-hydroxypyruvate <=> 3-phospho-D-glycerate + NAD(+)  (intracellular)
   Genes: BIL_06750

4. 2-Phospho-D-glycerate 2,3-phosphomutase, EC 5.4.2.1, 5.4.2.4
   3-phospho-D-glycerate <=> 2-phospho-D-glycerate  (intracellular)
   Genes: BIL_03630 or BIL_06490 or BIL_08200 or BIL_11030 or BIL_11970

5. O-phospho-L-serine phosphohydrolase, EC 3.1.3.2, 3.1.3.26, 3.1.3.3, 3.1.3.8
   H2O + O-phospho-L-serine <=> L-serine + phosphate  (intracellular)
   Genes: BIL_01860

6. 5,10-Methylenetetrahydrofolate:glycine hydroxymethyltransferase, EC 2.1.2.1
   (6R)-5,10-methylenetetrahydrofolate + H2O + glycine <=> L-serine + (6S)-5,6,7,8-tetrahydrofolate  (intracellular)
   Genes: BIL_12610

7. 5,10-methylenetetrahydromethanopterin:glycine hydroxymethyltransferase, EC 2.1.2.-, 2.1.2.1
   H2O + glycine + 5,10-methylenetetrahydromethanopterin(3-) <=> L-serine + 5,6,7,8-tetrahydromethanopterin(3-)  (intracellular)
   Genes: BIL_12610

8. L-Serine:glyoxylate aminotransferase, EC 2.6.1.45
   L-serine + glyoxylate <=> glycine + 3-hydroxypyruvate  (intracellular)
   Genes: BIL_12610

9. ATP:acetate phosphotransferase, EC 2.7.2.1, 2.7.2.15
   acetyl phosphate(2-) + ADP <=> acetate + ATP  (intracellular)
   Genes: BIL_11990

10. phosphate:oxaloacetate carboxy-lyase (adding phosphate;phosphoenolpyruvate-forming), EC 4.1.1.31
   H(+) + oxaloacetate + phosphate <=> CO(2) + H2O + phosphoenolpyruvate  (intracellular)
   Genes: BIL_19140

11. pyruvate:ferredoxin 2-oxidoreductase (CoA-acetylating), EC 1.2.7.-, 1.2.7.1
   H(+) + CO(2) + reduced ferredoxin + acetyl-CoA(4-) <=> CoA + oxidized ferredoxin + pyruvate  (intracellular)
   Genes: BIL_11800 or BIL_13020

12. ATP:pyruvate,water phosphotransferase, EC 2.7.9.2
   H2O + pyruvate + ATP <=> 2 H(+) + AMP + phosphoenolpyruvate + phosphate  (intracellular)
   Genes: BIL_12170

Subsystem: Methane metabolism